AGORA2 Ralstonia pickettii NBRC 102503: Beta-alanine metabolism
Organism: Ralstonia pickettii NBRC 102503
5 reactions and 4 genes.

- 4-Aminobutanal + H2O + NAD+ -> 4-Aminobutanoate + 2 H+ + NADH in the cytosol. Aminobutyraldehyde Dehydrogenase (EC 1.2.1.-, 1.2.1.19, 1.2.1.3), encoded by RP3_RS13920 or RP3_RS18805.
- 4-Aminobutanal + H2O + NADP+ <-> 4-Aminobutanoate + 2 H+ + NADPH in the cytosol. 4-Aminobutyraldehyde:nad[c]+ oxidoreductase (EC 1.2.1.3), encoded by RP3_RS13920 or RP3_RS18805.
- L-aspartate + H+ -> beta-alanine + CO2 in the cytosol. Aspartate 1-Decarboxylase (EC 4.1.1.11, 4.1.1.15), encoded by RP3_RS10190.
- beta-alanine + Pyruvate <-> L-alanine + 3-oxopropanoate in the cytosol. B-alanine-pyruvate aminotransferase (EC 2.6.1.18), encoded by RP3_RS06750.
- beta-Aminopropion aldehyde + H2O + NAD+ -> beta-alanine + 2 H+ + NADH in the cytosol. Beta-Aminopropion Aldehyde:NAD+ Oxidoreductase, encoded by RP3_RS13920 or RP3_RS18805.

Genes: RP3_RS13920, RP3_RS18805, RP3_RS06750, RP3_RS10190